Model Exported from COBRA Toolbox (hongzhonglu/yeast_GEM_multi_omics_analysis): Glycolysis / gluconeogenesis
Organism: Saccharomyces cerevisiae S288C
24 reactions and 38 genes.

- acetaldehyde + H+ + NADH → ethanol + NAD in the cytoplasm. mitochondrial alcohol dehydrogenase, encoded by ADH4 [YGL256W] or ADH3 [YMR083W].
- D-fructose 1-phosphate ⇌ D-glyceraldehyde + dihydroxyacetone phosphate in the cytoplasm. D-fructose 1-phosphate D-glyceraldehyde-3-phosphate-lyase, encoded by FBA1 [YKL060C].
- D-fructose 1,6-bisphosphate ⇌ dihydroxyacetone phosphate + glyceraldehyde 3-phosphate in the cytoplasm. fructose-bisphosphate aldolase, encoded by FBA1 [YKL060C].
- sedoheptulose 1,7-bisphosphate ⇌ D-erythrose 4-phosphate + dihydroxyacetone phosphate in the cytoplasm. sedoheptulose 1,7-bisphosphate D-glyceraldehyde-3-phosphate-lyase, encoded by FBA1 [YKL060C].
- dihydroxyacetone phosphate ⇌ glyceraldehyde 3-phosphate in the cytoplasm. triose-phosphate isomerase, encoded by TPI1 [YDR050C].
- glyceraldehyde 3-phosphate + NAD + phosphate ⇌ 1,3-bisphospho-D-glycerate + H+ + NADH in the cytoplasm. glyceraldehyde-3-phosphate dehydrogenase, encoded by TDH3 [YGR192C] or TDH1 [YJL052W] or TDH2 [YJR009C].
- 1,3-bisphospho-D-glycerate ⇌ 2,3-bisphospho-D-glyceric acid + H+ in the cytoplasm. diphosphoglyceromutase, encoded by GPM1 [YKL152C].
- 1,3-bisphospho-D-glycerate + ADP ⇌ 3-phosphonato-D-glycerate(3-) + ATP in the cytoplasm. phosphoglycerate kinase, encoded by PGK1 [YCR012W].
- 3-phosphonato-D-glycerate(3-) ⇌ 2-phospho-D-glyceric acid in the cytoplasm. phosphoglycerate mutase, encoded by YOR283W or GPM1 [YKL152C].
- 2-phospho-D-glyceric acid ⇌ H2O + phosphoenolpyruvate in the cytoplasm. enolase, encoded by ERR2 [YPL281C] or ENO1 [YGR254W] or ENO2 [YHR174W] or ERR3 [YMR323W] or ERR1 [YOR393W].
- ADP + H+ + phosphoenolpyruvate → ATP + pyruvate in the cytoplasm. pyruvate kinase, encoded by CDC19 [YAL038W] or PYK2 [YOR347C].
- H+ + pyruvate → acetaldehyde + carbon dioxide in the cytoplasm. pyruvate decarboxylase, encoded by PDC6 [YGR087C] or PDC1 [YLR044C] or PDC5 [YLR134W].
- acetaldehyde + H2O + NADP(+) → acetate + 2 H+ + NADPH in the cytoplasm. aldehyde dehydrogenase (acetaldehyde, NADP), encoded by ALD6 [YPL061W].
- acetaldehyde + H+ + pyruvate → (R)-acetoin + carbon dioxide in the cytoplasm. pyruvate decarboxylase (acetoin-forming), encoded by PDC6 [YGR087C] or PDC1 [YLR044C] or PDC5 [YLR134W].
- acetaldehyde + H+ + NADH → ethanol + NAD in the cytoplasm. alcohol dehydrogenase, (acetaldehyde to ethanol), encoded by ADH5 [YBR145W] or ADH1 [YOL086C].
- ATP + D-fructose → ADP + D-fructose 6-phosphate + H+ in the cytoplasm. hexokinase (D-fructose:ATP), encoded by NGK1 [YLR446W] or HXK1 [YFR053C] or HXK2 [YGL253W].
- D-glucose 6-phosphate ⇌ D-fructose 6-phosphate in the cytoplasm. glucose-6-phosphate isomerase, encoded by PGI1 [YBR196C]. alternative MetaNetX ID MNXR130328 (PR #220)
- ATP + D-fructose 6-phosphate → ADP + D-fructose 1,6-bisphosphate + H+ in the cytoplasm. phosphofructokinase, encoded by PFK1 [YGR240C] and PFK2 [YMR205C].
- ATP + D-glucose → ADP + D-glucose 6-phosphate + H+ in the cytoplasm. hexokinase (D-glucose:ATP), encoded by NGK1 [YLR446W] or GLK1 [YCL040W] or HXK1 [YFR053C] or HXK2 [YGL253W] or EMI2 [YDR516C].
- ATP + D-mannose → ADP + D-mannose 6-phosphate + H+ in the cytoplasm. hexokinase (D-mannose:ATP), encoded by NGK1 [YLR446W] or HXK1 [YFR053C] or HXK2 [YGL253W].
- coenzyme A + NAD + pyruvate → acetyl-CoA + carbon dioxide + NADH in the cytoplasm. pyruvate dehydrogenase, encoded by PDB1 [YBR221C] and PDA1 [YER178W] and LPD1 [YFL018C] and PDX1 [YGR193C] and LAT1 [YNL071W].
- alpha-D-Glucose 6-phosphate ⇌ beta-D-Glucose 6-phosphate in the cytoplasm. alpha-D-Glucose 6-phosphate ketol-isomerase, encoded by YMR099C. added after new annotation (PR #142)
- ATP + sedoheptulose 7-phosphate → ADP + H+ + sedoheptulose 1,7-bisphosphate in the cytoplasm. phosphofructokinase (s7p), encoded by PFK1 [YGR240C] and PFK2 [YMR205C].
- H2O + sedoheptulose 1,7-bisphosphate → phosphate + sedoheptulose 7-phosphate in the cytoplasm. sedoheptulose bisphosphatase, encoded by SHB17 [YKR043C]. model.S(610,855) curated (PR #222)

Genes: ADH4, ADH3, ALD6, FBA1, GPM1, ERR2, ENO1, ENO2, ERR3, ERR1, PGI1, TDH3, TDH1, TDH2, NGK1, HXK1, HXK2, GLK1, EMI2, PFK1, PFK2, PGK1, YOR283W, PDC6, PDC1, PDC5, PDB1, PDA1, LPD1, PDX1, LAT1, CDC19, PYK2, TPI1, ADH5, ADH1, SHB17, YMR099C